One subsystem of mbry_add_from_modelseed_3 (xinlia/BuildGEM), a genome-scale metabolic model of Methylocystis bryophila: 12 reactions.
The model file names no subsystems; reactions are grouped by the subsystem or pathway that their identifiers have in BiGG, VMH, KEGG or MetaCyc, so a group may be only a fragment of its pathway.

- 2-C-methyl-D-erythritol4-phosphate + NADP => NADPH + H+ + 1-deoxy-D-xylulose5-phosphate in the cytosol. 1-Deoxy-D-xylulose-5-phosphate isomeroreductase (EC 1.1.1.267), no gene assigned.
- CTP + 2-C-methyl-D-erythritol4-phosphate => 4--cytidine5-diphospho-2-C-methyl-D-erythritol + PPi in the cytosol. CTP: 2-C-Methyl-D-erythritol 4-phosphate cytidylyltransferase (EC 2.7.7.60), no gene assigned.
- ATP + 4--cytidine5-diphospho-2-C-methyl-D-erythritol => 2-phospho-4--cytidine5-diphospho-2-C-methyl-D-erythritol + ADP + H+ in the cytosol. ATP:4-(Cytidine 5'-diphospho)-2-C-methyl-D-erythritol 2-phosphotransferase (EC 2.7.1.148), no gene assigned.
- 2-phospho-4--cytidine5-diphospho-2-C-methyl-D-erythritol => 2-C-methyl-D-erythritol2-4-cyclodiphosphate + CMP in the cytosol. 2-Phospho-4-(cytidine 5'-diphospho)-2-C-methyl-D-erythritol CMP-lyase (cyclizing) (EC 4.6.1.12), no gene assigned.
- 2 H+ + 2-C-methyl-D-erythritol2-4-cyclodiphosphate + 2 Reducedferredoxin => 1-Hydroxy-2-methyl-2-butenyl 4-diphosphate + H2O + 2 Oxidizedferredoxin in the cytosol. (E)-4-hydroxy-3-methylbut-2-en-1-yl-diphosphate:oxidized ferredoxinoxidoreductase (hydrating) (EC 1.17.7.1), no gene assigned.
- NADH + H+ + 1-Hydroxy-2-methyl-2-butenyl 4-diphosphate => DMAPP + H2O + NAD in the cytosol. 1-hydroxy-2-methyl-2-(E)-butenyl 4-diphosphate reductase (dmpp) (EC 1.17.1.2), no gene assigned.
- Isopentenyldiphosphate + DMAPP => Geranyldiphosphate + PPi + H+ in the cytosol. Dimethylallyl-diphosphate:isopentenyl-diphosphate (EC 2.5.1.1), no gene assigned.
- Isopentenyldiphosphate + Geranyldiphosphate => PPi + H+ + Farnesyldiphosphate in the cytosol. Geranyl-diphosphate:isopentenyl-diphosphate geranyltrans-transferase (EC 2.5.1.10), no gene assigned.
- 5 Isopentenyldiphosphate + Farnesyldiphosphate => Farnesylfarnesylgeraniol + 5 PPi + 5 H+ in the cytosol. (2E,6E)-farnesyl-diphosphate:isopentenyl-diphosphate farnesyltranstransferase (adding 5 isopentenyl units) (EC 2.5.1.90), no gene assigned.
- NADPH + H+ + 1-Hydroxy-2-methyl-2-butenyl 4-diphosphate => H2O + NADP + Isopentenyldiphosphate in the cytosol. isopentenyl-diphosphate:NAD(P)+ oxidoreductase (EC 1.17.1.2), no gene assigned.
- 7 Isopentenyldiphosphate + trans,trans,cis-Geranylgeranyl diphosphate => 7 PPi + 7 H+ + Bactoprenyl diphosphate in the cytosol. (2E,6E)-farnesyl-diphosphate:isopentenyl-diphosphate cistransferase (adding 8 isopentenyl units) (EC 2.5.1.31), no gene assigned.
- S-Farnesyl protein + H2O => Peptide + Protein C-terminal S-farnesyl-L-cysteine in the cytosol. CAAX protease (EC 3.4.22.-, 3.4.24.84), no gene assigned.

Subsystem: Terpenoid backbone biosynthesis